Glutamate Metabolism in Escherichia coli (genome 562.58145)
Subsystem of BiGGr 562_58145, a genome-scale metabolic model of Escherichia coli (genome 562.58145). It holds 6 reactions and 9 genes.
The model file names no subsystems; reactions are grouped by the subsystem or pathway that their identifiers have in BiGG, VMH, KEGG or MetaCyc, so a group may be only a fragment of its pathway.

1. glutaminase, EC 1.4.1.13, 1.4.7.1, 3.5.1.2
   L-glutamine + water => L-glutamate(1-) + ammonium  (periplasm)
   Genes: AMKPPNLM_00888

2. glutaminase
   L-glutamine + water => L-glutamate(1-) + ammonium  (cytosol)
   Genes: AMKPPNLM_03477 or AMKPPNLM_02352

3. Glutamate Decarboxylase, EC 4.1.1.15
   L-glutamate(1-) + hydron => gamma-aminobutyric acid + carbon dioxide  (cytosol)
   Genes: AMKPPNLM_00227 or AMKPPNLM_02389

4. glutamate dehydrogenase (NADP)
   L-glutamate(1-) + water + NADP(3-) <=> 2-oxoglutarate(2-) + hydron + NADPH(4-) + ammonium  (cytosol)
   Genes: AMKPPNLM_02094 or (AMKPPNLM_00541 and AMKPPNLM_00542)

5. glutamate synthase (NADPH), EC 1.4.1.13
   2-oxoglutarate(2-) + L-glutamine + hydron + NADPH(4-) => 2 L-glutamate(1-) + NADP(3-)  (cytosol)
   Genes: AMKPPNLM_00541 and AMKPPNLM_00542

6. glutamine synthetase, EC 6.3.1.2
   ATP(4-) + L-glutamate(1-) + ammonium => ADP(3-) + L-glutamine + hydron + hydrogenphosphate  (cytosol)
   Genes: AMKPPNLM_04653